One subsystem of AGORA2 Exiguobacterium nov ERR2221364, a genome-scale metabolic model of Exiguobacterium nov ERR2221364, version 2.01: 8 reactions and 8 genes.

1. 5aizc decarboxylase, EC 4.1.1.21
   5-amino-1-(5-phospho-D-ribosyl)imidazole-4-carboxylate + proton => 5-amino-1-(5-phospho-D-ribosyl)imidazole + Carbon dioxide  (cytosol)
   Genes: (ERR2221364.contigs.RAST.CDS.2614 and ERR2221364.contigs.RAST.CDS.2613) or ERR2221364.contigs.RAST.CDS.2613 or ERR2221364.contigs.RAST.CDS.2614

2. 5-Nucleotidase (IMP), EC 3.1.3.5, 3.1.3.99
   Water + IMP => Inosine + hydrogenphosphate  (cytosol)
   Genes: ERR2221364.contigs.RAST.CDS.1029

3. Purine-Nucleoside Phosphorylase (Inosine), EC 2.4.2.1, 2.4.2.15
   Inosine + hydrogenphosphate <=> Hypoxanthine + alpha-D-Ribose 1-phosphate  (cytosol)
   Genes: ERR2221364.contigs.RAST.CDS.854 or ERR2221364.contigs.RAST.CDS.2248

4. Purine-Nucleoside Phosphorylase (Deoxyinosine), EC 2.4.2.1, 2.4.2.4
   Deoxyinosine + hydrogenphosphate <=> 2-Deoxy-D-ribose 1-phosphate + Hypoxanthine  (cytosol)
   Genes: ERR2221364.contigs.RAST.CDS.2248 or ERR2221364.contigs.RAST.CDS.854

5. Purine-Nucleoside Phosphorylase (Deoxyadenosine), EC 2.4.2.1
   2-deoxyadenosine + hydrogenphosphate <=> 2-Deoxy-D-ribose 1-phosphate + Adenine  (cytosol)
   Genes: ERR2221364.contigs.RAST.CDS.2248 or ERR2221364.contigs.RAST.CDS.854

6. Purine-Nucleoside Phosphorylase (Deoxyguanosine), EC 2.4.2.1, 2.4.2.4
   Deoxyguanosine + hydrogenphosphate <=> 2-Deoxy-D-ribose 1-phosphate + Guanine  (cytosol)
   Genes: ERR2221364.contigs.RAST.CDS.854 or ERR2221364.contigs.RAST.CDS.2248

7. Purine-Nucleoside Phosphorylase (Guanosine), EC 2.4.2.1, 2.4.2.15
   Guanosine + hydrogenphosphate <=> Guanine + alpha-D-Ribose 1-phosphate  (cytosol)
   Genes: ERR2221364.contigs.RAST.CDS.854 or ERR2221364.contigs.RAST.CDS.2248

8. xanthine phosphoribosyltransferase, EC 2.4.2.22, 2.4.2.8
   5-Phospho-alpha-D-ribose 1-diphosphate + Xanthine => Diphosphate + Xanthosine 5-phosphate  (cytosol)
   Genes: (ERR2221364.contigs.RAST.CDS.1749 or ERR2221364.contigs.RAST.CDS.977) or ERR2221364.contigs.RAST.CDS.1147

Subsystem: Purine catabolism